Folate transport and metabolism - Vibrio sp. D3
KEGG pathway vii04981
Organism: Vibrio sp. D3 (Prokaryotes > Bacteria > other Gammaproteobacteria > Vibrio)
The steps and any description are KEGG's general ones. This genome's genes are matched to them by orthology.
Only part of this genome's gene assignments is listed here.
Class: Organismal Systems > Digestive system

[Genes]
* folA (ACHFJ9_09655): dihydrofolate reductase [K00287; EC 1.5.1.3]
* metH (ACHFJ9_21220): 5-methyltetrahydrofolate--homocysteine methyltransferase [K00548; EC 2.1.1.13]
